Liao2011 - Genome-scale metabolic reconstruction of Klebsiella pneumoniae (iYL1228) (BioModels BIOMD0000001094): Transport reactions (part 4 of 6)
Organism: Klebsiella pneumoniae
657 reactions and 358 genes.

328. glycolate transport via sodium symport (periplasm) (GLYCLTt4pp)
   Glycolate [periplasm] + Sodium [periplasm] → Glycolate [cytoplasm] + Sodium [cytoplasm]
   Genes: KPN_04476

329. glycerol transport via diffusion (extracellular to periplasm) (GLYCtex)
   Glycerol [extracellular] ⇌ Glycerol [periplasm]
   Genes: KPN_00282 or KPN_02636 or KPN_02430 or KPN_00956 or KPN_01445

330. glycerol transport via channel (periplasm) (GLYCtpp)
   Glycerol [cytoplasm] ⇌ Glycerol [periplasm]
   Genes: KPN_03485 or KPN_04010

331. Glycine transport via diffusion (extracellular to periplasm) (GLYtex)
   Glycine [extracellular] ⇌ Glycine [periplasm]
   Genes: KPN_00282 or KPN_02636 or KPN_02430 or KPN_00956 or KPN_01445

332. glycine transport in via proton symport (periplasm) (GLYt2pp)
   Glycine [periplasm] + H+ [periplasm] → Glycine [cytoplasm] + H+ [cytoplasm]
   Genes: KPN_04601 or KPN_01014

333. glycine transport in via sodium symport (periplasm) (GLYt4pp)
   Glycine [periplasm] + Sodium [periplasm] → Glycine [cytoplasm] + Sodium [cytoplasm]
   Genes: KPN_00007

334. GMP transport via diffusion (extracellular to periplasm) (GMPtex)
   GMP [extracellular] ⇌ GMP [periplasm]
   Genes: KPN_00282 or KPN_02636 or KPN_02430 or KPN_00956 or KPN_01445

335. guanosine transport via diffusion (extracellular to periplasm) (GSNtex)
   Guanosine [extracellular] ⇌ Guanosine [periplasm]
   Genes: KPN_00282 or KPN_02636 or KPN_02430 or KPN_00956 or KPN_01445

336. guanosine transport in via proton symport (periplasm) (GSNt2pp)
   Guanosine [periplasm] + H+ [periplasm] → Guanosine [cytoplasm] + H+ [cytoplasm]
   Genes: KPN_03396

337. glutathione (ox) transport via diffusion (extracellular to periplasm) (GTHOXtex)
   Oxidized glutathione [extracellular] ⇌ Oxidized glutathione [periplasm]
   Genes: KPN_00282 or KPN_02636 or KPN_02430 or KPN_00956 or KPN_01445

338. glutathione transport via diffusion (extracellular to periplasm) (GTHRDtex)
   Reduced glutathione [extracellular] ⇌ Reduced glutathione [periplasm]
   Genes: KPN_00282 or KPN_02636 or KPN_02430 or KPN_00956 or KPN_01445

339. Reduced glutathione via ABC system (periplasm) (GTHRDabcpp)
   ATP [cytoplasm] + Reduced glutathione [periplasm] + H2O [cytoplasm] → ADP [cytoplasm] + Reduced glutathione [cytoplasm] + H+ [cytoplasm] + Phosphate [cytoplasm]
   Genes: KPN_00864 and KPN_00865 and KPN_00863 and KPN_00862

340. glutathione export via ABC system (cytoplasm to periplasm) (GTHRDabc2pp)
   ATP [cytoplasm] + Reduced glutathione [cytoplasm] + H2O [cytoplasm] → ADP [cytoplasm] + Reduced glutathione [periplasm] + H+ [cytoplasm] + Phosphate [cytoplasm]
   Genes: KPN_00919 and KPN_00918

341. GTP transport via diffusion (extracellular to periplasm) (GTPtex)
   GTP [extracellular] ⇌ GTP [periplasm]
   Genes: KPN_00282 or KPN_02636 or KPN_02430 or KPN_00956 or KPN_01445

342. Guanine transport via diffusion (extracellular to periplasm) (GUAtex)
   Guanine [extracellular] ⇌ Guanine [periplasm]
   Genes: KPN_00363

343. guanine transport in via proton symport (periplasm) (GUAt2pp)
   Guanine [periplasm] + H+ [periplasm] → Guanine [cytoplasm] + H+ [cytoplasm]
   Genes: KPN_04013

344. Guanine transport via diffusion (periplasm) (GUAtpp)
   Guanine [periplasm] ⇌ Guanine [cytoplasm]
   Genes: KPN_01664

345. hydrogen peroxide transport via diffusion (external) (H2O2tex)
   Hydrogen peroxide [extracellular] ⇌ Hydrogen peroxide [periplasm]
   Genes: KPN_00282 or KPN_02636 or KPN_02430 or KPN_00956 or KPN_01445

346. H2O transport via diffusion (extracellular to periplasm) (H2Otex)
   H2O [extracellular] ⇌ H2O [periplasm]
   Genes: KPN_00282 or KPN_00986 or KPN_02636 or KPN_02430 or KPN_00956 or KPN_01445

347. H2O transport via diffusion (periplasm) (H2Otpp)
   H2O [periplasm] ⇌ H2O [cytoplasm]
   Genes: KPN_00909

348. h2s transport via diffusion (extracellular to periplasm) (H2Stex)
   Hydrogen sulfide [extracellular] ⇌ Hydrogen sulfide [periplasm]
   Genes: KPN_00282 or KPN_02636 or KPN_02430 or KPN_00956 or KPN_01445

349. hydrogen transport via diffusion (extracellular to periplasm) (H2tex)
   H2 [extracellular] ⇌ H2 [periplasm]
   Genes: KPN_00282 or KPN_02636 or KPN_02430 or KPN_00956 or KPN_01445

350. hydrogen transport diffusion (periplasm) (H2tpp)
   H2 [periplasm] ⇌ H2 [cytoplasm]
   Genes: KPN_SPONT

351. hydrogenase (ubiquinone-8: 2 protons) (periplasm) (HYD1pp)
   H2 [cytoplasm] + 2 H+ [cytoplasm] + Ubiquinone-8 [cytoplasm] → 2 H+ [periplasm] + Ubiquinol-8 [cytoplasm]
   Genes: KPN_03056 and KPN_03058 and KPN_03059 and KPN_03057 and KPN_03061 and KPN_03060

352. 3-hydroxycinnamic acid transport via diffusion (extracellular to periplasm) (HCINNMtex)
   3-hydroxycinnamic acid [extracellular] ⇌ 3-hydroxycinnamic acid [periplasm]
   Genes: KPN_00282 or KPN_02636 or KPN_02430 or KPN_00956 or KPN_01445

353. 3-hydroxycinnamic acid transport via proton symport, reversible (periplasm) (HCINNMt2rpp)
   3-hydroxycinnamic acid [periplasm] + H+ [periplasm] ⇌ 3-hydroxycinnamic acid [cytoplasm] + H+ [cytoplasm]
   Genes: KPN_02116

354. Hexadecanoate transport via facilitated irreversible diffusion (extracellular to periplasm) (HDCAtexi)
   Hexadecanoate (n-C16:0) [extracellular] → Hexadecanoate (n-C16:0) [periplasm]
   Genes: KPN_02726

355. fatty-acid-CoA ligase (hexadecanoate transport via vectoral Co-A coupling) (FACOAL160t2pp)
   ATP [cytoplasm] + Coenzyme A [cytoplasm] + H+ [periplasm] + Hexadecanoate (n-C16:0) [periplasm] → AMP [cytoplasm] + H+ [cytoplasm] + Palmitoyl-CoA (n-C16:0CoA) [cytoplasm] + Diphosphate [cytoplasm]
   Genes: KPN_02322

356. Hexadecenoate transport via facilitated irreversible diffusion (extracellular to periplasm) (HDCEAtexi)
   Hexadecenoate (n-C16:1) [extracellular] → Hexadecenoate (n-C16:1) [periplasm]
   Genes: KPN_02726

357. fatty-acid-CoA ligase (hexadecenoate transport via vectoral Co-A coupling) (FACOAL161t2pp)
   ATP [cytoplasm] + Coenzyme A [cytoplasm] + H+ [periplasm] + Hexadecenoate (n-C16:1) [periplasm] → AMP [cytoplasm] + H+ [cytoplasm] + Hexadecenoyl-CoA (n-C16:1CoA) [cytoplasm] + Diphosphate [cytoplasm]
   Genes: KPN_02322

358. Mercury (Hg+2) ABC transporter (periplasm) (HG2abcpp)
   ATP [cytoplasm] + H2O [cytoplasm] + Hg2+ [cytoplasm] → ADP [cytoplasm] + H+ [cytoplasm] + Hg2+ [periplasm] + Phosphate [cytoplasm]
   Genes: KPN_03835

359. mercury (Hg+2) transport via diffusion (extracellular to periplasm) (HG2tex)
   Hg2+ [extracellular] ⇌ Hg2+ [periplasm]
   Genes: KPN_00282 or KPN_02636 or KPN_02430 or KPN_00956 or KPN_01445

360. mercury (Hg+2) transport out via proton antiport (periplasm) (HG2t3pp)
   H+ [periplasm] + Hg2+ [cytoplasm] → H+ [cytoplasm] + Hg2+ [periplasm]
   Genes: KPN_04222

361. L-histidine transport via diffusion (extracellular to periplasm) (HIStex)
   L-Histidine [extracellular] ⇌ L-Histidine [periplasm]
   Genes: KPN_00282 or KPN_02636 or KPN_02430 or KPN_00956 or KPN_01445

362. L-histidine transport via ABC system (periplasm) (HISabcpp), EC 3.6.3.21
   ATP [cytoplasm] + H2O [cytoplasm] + L-Histidine [periplasm] → ADP [cytoplasm] + H+ [cytoplasm] + L-Histidine [cytoplasm] + Phosphate [cytoplasm]
   Genes: KPN_02698 and KPN_02697 and KPN_02699 and KPN_02696

363. L-histidine reversible transport via proton symport (periplasm) (HISt2rpp)
   H+ [periplasm] + L-Histidine [periplasm] ⇌ H+ [cytoplasm] + L-Histidine [cytoplasm]
   Genes: KPN_00116

364. L-homoserineserine efflux via proton symport (HOMt2pp)
   H+ [periplasm] + L-Homoserine [cytoplasm] → H+ [cytoplasm] + L-Homoserine [periplasm]
   Genes: KPN_00842 or KPN_04320

365. L-homoserine transport via diffusion (extracellular to periplasm) (HOMtex)
   L-Homoserine [extracellular] ⇌ L-Homoserine [periplasm]
   Genes: KPN_00282 or KPN_02636 or KPN_02430 or KPN_00956 or KPN_01445

366. ydroxyphenylacetate transport in via proton symporter (HPACt2r)
   4-Hydroxyphenylacetate [extracellular] + H+ [extracellular] ⇌ 4-Hydroxyphenylacetate [cytoplasm] + H+ [cytoplasm]
   Genes: KPN_04782

367. 3-(3-hydroxyphenyl)propionate transport via diffusion (extracellular to periplasm) (HPPPNtex)
   3-(3-hydroxy-phenyl)propionate [extracellular] ⇌ 3-(3-hydroxy-phenyl)propionate [periplasm]
   Genes: KPN_00282 or KPN_02636 or KPN_02430 or KPN_00956 or KPN_01445

368. 3-(3-hydroxyphenyl)propionate transport via proton symport, reversible (periplasm) (HPPPNt2rpp)
   3-(3-hydroxy-phenyl)propionate [periplasm] + H+ [periplasm] ⇌ 3-(3-hydroxy-phenyl)propionate [cytoplasm] + H+ [cytoplasm]
   Genes: KPN_02116

369. Hexanoate transport via diffusion (extracellular to periplasm) (HXAtex)
   Hexanoate (n-C6:0) [periplasm] → Hexanoate (n-C6:0) [extracellular]
   Genes: KPN_00282 or KPN_02636 or KPN_02430 or KPN_00956 or KPN_01445

370. Hypoxanthine transport via diffusion (extracellular to periplasm) (HYXNtex)
   Hypoxanthine [extracellular] ⇌ Hypoxanthine [periplasm]
   Genes: KPN_00282 or KPN_02636 or KPN_02430 or KPN_00956 or KPN_01445

371. proton transport via diffusion (extracellular to periplasm) (Htex)
   H+ [extracellular] ⇌ H+ [periplasm]
   Genes: KPN_00282 or KPN_02636 or KPN_02430 or KPN_00956 or KPN_01445

372. L-idonate transport via diffusion (extracellular to periplasm) (IDONtex)
   L-Idonate [extracellular] ⇌ L-Idonate [periplasm]
   Genes: KPN_00282 or KPN_02636 or KPN_02430 or KPN_00956 or KPN_01445

373. L-isoleucine transport via diffusion (extracellular to periplasm) (ILEtex)
   L-Isoleucine [extracellular] ⇌ L-Isoleucine [periplasm]
   Genes: KPN_00282 or KPN_02636 or KPN_02430 or KPN_00956 or KPN_01445

374. L-isoleucine transport via ABC system (periplasm) (ILEabcpp)
   ATP [cytoplasm] + H2O [cytoplasm] + L-Isoleucine [periplasm] → ADP [cytoplasm] + H+ [cytoplasm] + L-Isoleucine [cytoplasm] + Phosphate [cytoplasm]
   Genes: KPN_03819 and KPN_03816 and KPN_03817 and KPN_03822 and KPN_03818

375. L-isoleucine reversible transport via proton symport (periplasm) (ILEt2rpp)
   H+ [periplasm] + L-Isoleucine [periplasm] ⇌ H+ [cytoplasm] + L-Isoleucine [cytoplasm]
   Genes: KPN_00342

376. IMP transport via diffusion (extracellular to periplasm) (IMPtex)
   IMP [extracellular] ⇌ IMP [periplasm]
   Genes: KPN_00282 or KPN_02636 or KPN_02430 or KPN_00956 or KPN_01445

377. Indole transport via diffusion (extracellular to periplasm) (INDOLEtex)
   Indole [extracellular] ⇌ Indole [periplasm]
   Genes: KPN_00282 or KPN_02636 or KPN_02430 or KPN_00956 or KPN_01445

378. Indole transport via proton symport, reversible (periplasm) (INDOLEt2rpp)
   H+ [periplasm] + Indole [periplasm] ⇌ H+ [cytoplasm] + Indole [cytoplasm]
   Genes: KPN_03569

379. Indole transport via proton symport, irreversible (periplasm) (INDOLEt2pp)
   H+ [cytoplasm] + Indole [cytoplasm] → H+ [periplasm] + Indole [periplasm]
   Genes: KPN_03673 and KPN_03672

380. inositol transport in via proton symport (INSTt2r)
   H+ [extracellular] + myo-Inositol [extracellular] ⇌ H+ [cytoplasm] + myo-Inositol [cytoplasm]

381. inositol transport via diffusion (extracellular to periplasm) (INSTtex)
   myo-Inositol [extracellular] ⇌ myo-Inositol [periplasm]
   Genes: KPN_00282 or KPN_02636 or KPN_02430 or KPN_00956 or KPN_01445

382. inosine transport via diffusion (extracellular to periplasm) (INStex)
   Inosine [extracellular] ⇌ Inosine [periplasm]
   Genes: KPN_00363

383. inosine transport in via proton symport (periplasm) (INSt2pp)
   H+ [periplasm] + Inosine [periplasm] → H+ [cytoplasm] + Inosine [cytoplasm]
   Genes: KPN_03396

384. isethionate transport via diffusion (extracellular to periplasm) (ISETACtex)
   Isethionic acid [extracellular] ⇌ Isethionic acid [periplasm]
   Genes: KPN_00282 or KPN_02636 or KPN_02430 or KPN_00956 or KPN_01445

385. isethionate transport via ABC system (periplasm) (ISETACabcpp)
   ATP [cytoplasm] + H2O [cytoplasm] + Isethionic acid [periplasm] → ADP [cytoplasm] + H+ [cytoplasm] + Isethionic acid [cytoplasm] + Phosphate [cytoplasm]
   Genes: (KPN_00972 and KPN_00970 and KPN_00969) or (KPN_00311 and KPN_00312 and KPN_00313)

386. KDO(2)-lipid IV A transport via ABC system (periplasm) (K2L4Aabcpp)
   ATP [cytoplasm] + H2O [cytoplasm] + KDO(2)-lipid IV(A) [cytoplasm] → ADP [cytoplasm] + H+ [cytoplasm] + KDO(2)-lipid IV(A) [periplasm] + Phosphate [cytoplasm]
   Genes: KPN_00941

387. KDO(2)-lipid IV A transport via vector (periplasm to extracellular) (K2L4Atex)
   KDO(2)-lipid IV(A) [periplasm] → KDO(2)-lipid IV(A) [extracellular]

388. potassium transport via diffusion (extracellular to periplasm) (Ktex)
   potassium [extracellular] ⇌ potassium [periplasm]
   Genes: KPN_00282 or KPN_02636 or KPN_02430 or KPN_00956 or KPN_01445

389. Potassium ABC transporter (periplasm) (Kabcpp), EC 3.6.3.10, 3.6.3.12
   ATP [cytoplasm] + H2O [cytoplasm] + potassium [periplasm] → ADP [cytoplasm] + H+ [cytoplasm] + potassium [cytoplasm] + Phosphate [cytoplasm]
   Genes: KPN_00715 and KPN_00716 and KPN_00717

390. potassium transport out via proton antiport (periplasm) (Kt3pp)
   H+ [periplasm] + potassium [cytoplasm] → H+ [cytoplasm] + potassium [periplasm]
   Genes: KPN_02229 or KPN_00044 or KPN_03736 or KPN_00874

391. potassium transport in via proton symport (periplasm) (Kt2pp)
   H+ [periplasm] + potassium [periplasm] → H+ [cytoplasm] + potassium [cytoplasm]
   Genes: (KPN_03690 and KPN_01288) or (KPN_04343 and KPN_01288 and KPN_03690) or KPN_04152

392. L-lactate transport via diffusion (extracellular to periplasm) (L_LACtex)
   L-Lactate [extracellular] ⇌ L-Lactate [periplasm]
   Genes: KPN_00282 or KPN_02636 or KPN_02430 or KPN_00956 or KPN_01445

393. L-lactate reversible transport via proton symport (periplasm) (L_LACt2rpp)
   H+ [periplasm] + L-Lactate [periplasm] ⇌ H+ [cytoplasm] + L-Lactate [cytoplasm]
   Genes: KPN_03947

394. Lactose transport via diffusion (extracellular to periplasm) (LCTStex)
   Lactose [extracellular] ⇌ Lactose [periplasm]
   Genes: KPN_00282 or KPN_02636 or KPN_02430 or KPN_00956 or KPN_01445

395. Lactose transport via proton symport (periplasm) (LCTStpp)
   H+ [periplasm] + Lactose [periplasm] ⇌ H+ [cytoplasm] + Lactose [cytoplasm]
   Genes: KPN_01609

396. Lactose transport via proton aniport (periplasm) (LCTSt3ipp)
   H+ [periplasm] + Lactose [cytoplasm] → H+ [cytoplasm] + Lactose [periplasm]
   Genes: KPN_01628 or KPN_02601 or KPN_00070

397. L-leucine transport via diffusion (extracellular to periplasm) (LEUtex)
   L-Leucine [extracellular] ⇌ L-Leucine [periplasm]
   Genes: KPN_00282 or KPN_02636 or KPN_02430 or KPN_00956 or KPN_01445

398. L-leucine transport via ABC system (periplasm) (LEUabcpp)
   ATP [cytoplasm] + H2O [cytoplasm] + L-Leucine [periplasm] → ADP [cytoplasm] + H+ [cytoplasm] + L-Leucine [cytoplasm] + Phosphate [cytoplasm]
   Genes: (KPN_03819 and KPN_03816 and KPN_03822 and KPN_03817 and KPN_03818) or (KPN_03819 and KPN_03816 and KPN_03820 and KPN_03817 and KPN_03818)

399. L-leucine reversible transport via proton symport (periplasm) (LEUt2rpp)
   H+ [periplasm] + L-Leucine [periplasm] ⇌ H+ [cytoplasm] + L-Leucine [cytoplasm]
   Genes: KPN_00342

400. lipid (cold) A transport via ABC system (periplasm) (LIPACabcpp)
   ATP [cytoplasm] + H2O [cytoplasm] + cold adapted KDO(2)-lipid (A) [cytoplasm] → ADP [cytoplasm] + H+ [cytoplasm] + cold adapted KDO(2)-lipid (A) [periplasm] + Phosphate [cytoplasm]
   Genes: KPN_00941

401. cold lipid A transport via vector (periplasm to extracellular) (CLIPAtex)
   cold adapted KDO(2)-lipid (A) [periplasm] → cold adapted KDO(2)-lipid (A) [extracellular]

402. lipid A transport via ABC system (periplasm) (LIPAabcpp)
   ATP [cytoplasm] + H2O [cytoplasm] + KDO(2)-lipid (A) [cytoplasm] → ADP [cytoplasm] + H+ [cytoplasm] + KDO(2)-lipid (A) [periplasm] + Phosphate [cytoplasm]
   Genes: KPN_00941

403. L-lysine transport via diffusion (extracellular to periplasm) (LYStex)
   L-Lysine [extracellular] ⇌ L-Lysine [periplasm]
   Genes: KPN_00282 or KPN_02636 or KPN_02430 or KPN_00956 or KPN_01445

404. Lysine/Cadaverine antiporter (periplasm) (CADVtpp)
   1,5-Diaminopentane [cytoplasm] + H+ [periplasm] + L-Lysine [periplasm] → 1,5-Diaminopentane [periplasm] + H+ [cytoplasm] + L-Lysine [cytoplasm]
   Genes: KPN_00499

405. L-lysine transport out via proton antiport (cytoplasm to periplasm) (LYSt3pp)
   H+ [periplasm] + L-Lysine [cytoplasm] → H+ [cytoplasm] + L-Lysine [periplasm]
   Genes: KPN_03352

406. L-lysine transport via ABC system (periplasm) (LYSabcpp), EC 3.6.3.21
   ATP [cytoplasm] + H2O [cytoplasm] + L-Lysine [periplasm] → ADP [cytoplasm] + H+ [cytoplasm] + L-Lysine [cytoplasm] + Phosphate [cytoplasm]
   Genes: KPN_02700 and KPN_02698 and KPN_02697 and KPN_02696

407. L-lysine transport in via proton symport (periplasm) (LYSt2pp)
   H+ [periplasm] + L-Lysine [periplasm] → H+ [cytoplasm] + L-Lysine [cytoplasm]
   Genes: KPN_02594

408. L-Lyxose transport via diffusion (extracellular to periplasm) (LYXtex)
   L-Lyxose [extracellular] ⇌ L-Lyxose [periplasm]
   Genes: KPN_00282 or KPN_02636 or KPN_02430 or KPN_00956 or KPN_01445

409. L-Lyxose transport via proton symport (periplasm) (LYXt2pp)
   H+ [periplasm] + L-Lyxose [periplasm] → H+ [cytoplasm] + L-Lyxose [cytoplasm]
   Genes: KPN_04216

410. D-Malate transport via proton symport (2 H) (periplasm) (MALDt2_2pp)
   2 H+ [periplasm] + D-Malate [periplasm] → 2 H+ [cytoplasm] + D-Malate [cytoplasm]
   Genes: KPN_03878

411. D-Malate transport via diffusion (extracellular to periplasm) (MALDtex)
   D-Malate [periplasm] → D-Malate [extracellular]
   Genes: KPN_00282 or KPN_02636 or KPN_02430 or KPN_00956 or KPN_01445

412. maltohexaose transport via diffusion (extracellular to periplasm) irreversible (MALTHXtexi)
   Maltohexaose [extracellular] → Maltohexaose [periplasm]
   Genes: KPN_04425

413. maltohexaose transport via ABC system (periplasm) (MALTHXabcpp)
   ATP [cytoplasm] + H2O [cytoplasm] + Maltohexaose [periplasm] → ADP [cytoplasm] + H+ [cytoplasm] + Maltohexaose [cytoplasm] + Phosphate [cytoplasm]
   Genes: KPN_04423 and KPN_04424 and KPN_04421 and KPN_04422

414. maltopentaoseMaltotriose transport via diffusion (extracellular to periplasm) irreversible (MALTPTtexi)
   Maltopentaose [extracellular] → Maltopentaose [periplasm]
   Genes: KPN_04425

415. maltopentaose transport via ABC system (periplasm) (MALTPTabcpp)
   ATP [cytoplasm] + H2O [cytoplasm] + Maltopentaose [periplasm] → ADP [cytoplasm] + H+ [cytoplasm] + Maltopentaose [cytoplasm] + Phosphate [cytoplasm]
   Genes: KPN_04423 and KPN_04424 and KPN_04421 and KPN_04422

416. Maltotriose transport via diffusion (extracellular to periplasm) irreversible (MALTTRtexi)
   Maltotriose [extracellular] → Maltotriose [periplasm]
   Genes: KPN_04425

417. Maltotriose transport via ABC system (periplasm) (MALTTRabcpp), EC 3.6.3
   ATP [cytoplasm] + H2O [cytoplasm] + Maltotriose [periplasm] → ADP [cytoplasm] + H+ [cytoplasm] + Maltotriose [cytoplasm] + Phosphate [cytoplasm]
   Genes: KPN_04423 and KPN_04424 and KPN_04421 and KPN_04422

418. maltotetraoseMaltotriose transport via diffusion (extracellular to periplasm) irreversible (MALTTTRtexi)
   Maltotetraose [extracellular] → Maltotetraose [periplasm]
   Genes: KPN_04425

419. maltotetraose transport via ABC system (periplasm) (MALTTTRabcpp), EC 3.6.3
   ATP [cytoplasm] + H2O [cytoplasm] + Maltotetraose [periplasm] → ADP [cytoplasm] + H+ [cytoplasm] + Maltotetraose [cytoplasm] + Phosphate [cytoplasm]
   Genes: KPN_04423 and KPN_04424 and KPN_04421 and KPN_04422

420. maltoseMaltotriose transport via diffusion (extracellular to periplasm) irreversible (MALTtexi)
   Maltose [extracellular] → Maltose [periplasm]
   Genes: KPN_04425

421. maltose transport via ABC system (periplasm) (MALTabcpp), EC 3.6.3.19
   ATP [cytoplasm] + H2O [cytoplasm] + Maltose [periplasm] → ADP [cytoplasm] + H+ [cytoplasm] + Maltose [cytoplasm] + Phosphate [cytoplasm]
   Genes: KPN_04423 and KPN_04424 and KPN_04421 and KPN_04422

422. maltose transport via PEP:Pyr PTS (periplasm) (MALTptspp)
   Maltose [periplasm] + Phosphoenolpyruvate [cytoplasm] → Maltose 6'-phosphate [cytoplasm] + Pyruvate [cytoplasm]
   Genes: KPN_02764 and KPN_01512 and KPN_02763 and KPN_02762

423. Malate transport via diffusion (extracellular to periplasm) (MALtex)
   L-Malate [extracellular] ⇌ L-Malate [periplasm]
   Genes: KPN_00282 or KPN_02636 or KPN_02430 or KPN_00956 or KPN_01445

424. Malate transport via proton symport (2 H) (periplasm) (MALt2_2pp)
   2 H+ [periplasm] + L-Malate [periplasm] → 2 H+ [cytoplasm] + L-Malate [cytoplasm]
   Genes: KPN_03878

425. Malate transport via proton symport (3 H) (periplasm) (MALt2_3pp)
   3 H+ [periplasm] + L-Malate [periplasm] → 3 H+ [cytoplasm] + L-Malate [cytoplasm]
   Genes: KPN_04528 or KPN_04367

426. Mannose 6-phosphate transport via diffusion (extracellular to periplasm) (MAN6Ptex)
   D-Mannose 6-phosphate [extracellular] ⇌ D-Mannose 6-phosphate [periplasm]
   Genes: KPN_00282 or KPN_02636 or KPN_02430 or KPN_00956 or KPN_01445

427. Mannose-6-phosphate transport via phosphate antiport (periplasm) (MAN6Pt6_2pp)
   D-Mannose 6-phosphate [periplasm] + 2 Phosphate [cytoplasm] → D-Mannose 6-phosphate [cytoplasm] + 2 Phosphate [periplasm]
   Genes: KPN_04069

428. 2-O-alpha-mannosyl-D-glycerate transport via diffusion (extracellular to periplasm) (MANGLYCtex)
   2(alpha-D-Mannosyl)-D-glycerate [extracellular] ⇌ 2(alpha-D-Mannosyl)-D-glycerate [periplasm]
   Genes: KPN_00282 or KPN_02636 or KPN_02430 or KPN_00956 or KPN_01445

429. D-mannose transport via diffusion (extracellular to periplasm) (MANtex)
   D-Mannose [extracellular] ⇌ D-Mannose [periplasm]
   Genes: KPN_00282 or KPN_02636 or KPN_02430 or KPN_00956 or KPN_01445

430. D-mannose transport via PEP:Pyr PTS (periplasm) (MANptspp)
   D-Mannose [periplasm] + Phosphoenolpyruvate [cytoplasm] → D-Mannose 6-phosphate [cytoplasm] + Pyruvate [cytoplasm]
   Genes: KPN_02335 and KPN_02763 and KPN_02334 and KPN_02333 and KPN_02762

431. melibiose transport via diffusion (extracellular to periplasm) (MELIBtex)
   Melibiose [extracellular] ⇌ Melibiose [periplasm]
   Genes: KPN_00282 or KPN_02636 or KPN_02430 or KPN_00956 or KPN_01445

432. melibiose transport in via symport (periplasm) (MELIBt2pp)
   H+ [periplasm] + Melibiose [periplasm] → H+ [cytoplasm] + Melibiose [cytoplasm]
   Genes: KPN_04506

433. melibiose transport in via antiport (periplasm) (MELIBt3ipp)
   H+ [periplasm] + Melibiose [cytoplasm] → H+ [cytoplasm] + Melibiose [periplasm]
   Genes: KPN_01628

434. D-methionine transport via diffusion (extracellular to periplasm) (METDtex)
   D-Methionine [extracellular] ⇌ D-Methionine [periplasm]
   Genes: KPN_00282 or KPN_02636 or KPN_02430 or KPN_00956 or KPN_01445

435. D-methionine transport via ABC system (periplasm) (METDabcpp)
   ATP [cytoplasm] + H2O [cytoplasm] + D-Methionine [periplasm] → ADP [cytoplasm] + H+ [cytoplasm] + D-Methionine [cytoplasm] + Phosphate [cytoplasm]
   Genes: KPN_00211 and KPN_00213 and KPN_00212

436. L-methionine S-oxide diffusion (extracellular) (METSOX1tex)
   L-Methionine Sulfoxide [extracellular] ⇌ L-Methionine Sulfoxide [periplasm]
   Genes: KPN_00282 or KPN_02636 or KPN_02430 or KPN_00956 or KPN_01445

437. L-methionine R-oxide diffusion (extracellular) (METSOX2tex)
   L-methionine-R-sulfoxide [extracellular] ⇌ L-methionine-R-sulfoxide [periplasm]
   Genes: KPN_00282 or KPN_02636 or KPN_02430 or KPN_00956 or KPN_01445

438. L-methionine transport via diffusion (extracellular to periplasm) (METtex)
   L-Methionine [extracellular] ⇌ L-Methionine [periplasm]
   Genes: KPN_00282 or KPN_02636 or KPN_02430 or KPN_00956 or KPN_01445

439. L-methionine transport via ABC system (periplasm) (METabcpp)
   ATP [cytoplasm] + H2O [cytoplasm] + L-Methionine [periplasm] → ADP [cytoplasm] + H+ [cytoplasm] + L-Methionine [cytoplasm] + Phosphate [cytoplasm]
   Genes: KPN_00211 and KPN_00213 and KPN_00212

440. magnesium (Mg+2) transport via diffusion (extracellular to periplasm) (MG2tex)
   magnesium [extracellular] ⇌ magnesium [periplasm]
   Genes: KPN_00282 or KPN_02636 or KPN_02430 or KPN_00956 or KPN_01445

441. magnesium (Mg+2) transport in/out via proton antiport (periplasm) (MG2t3_2pp)
   2 H+ [cytoplasm] + magnesium [periplasm] ⇌ 2 H+ [periplasm] + magnesium [cytoplasm]

442. magnesium (+2) transport in via diffusion (MG2tpp)
   magnesium [periplasm] → magnesium [cytoplasm]
   Genes: KPN_04313

443. Magnesium (Mg+2) ABC transporter (ubtake, periplasm) (MG2uabcpp), EC 3.6.3.2
   ATP [cytoplasm] + H2O [cytoplasm] + magnesium [periplasm] → ADP [cytoplasm] + H+ [cytoplasm] + magnesium [cytoplasm] + Phosphate [cytoplasm]
   Genes: KPN_04654

444. S-methyl-L-methionine transport via diffusion (extracellular to periplasm) (MMETtex)
   S-Methyl-L-methionine [extracellular] ⇌ S-Methyl-L-methionine [periplasm]
   Genes: KPN_00282 or KPN_02636 or KPN_02430 or KPN_00956 or KPN_01445

445. S-methylmethionine permease (periplasm) (MMETt2pp)
   H+ [periplasm] + S-Methyl-L-methionine [periplasm] → H+ [cytoplasm] + S-Methyl-L-methionine [cytoplasm]
   Genes: KPN_00309

446. mannitol transport via diffusion (extracellular to periplasm) (MNLtex)
   D-Mannitol [extracellular] ⇌ D-Mannitol [periplasm]
   Genes: KPN_00282 or KPN_02636 or KPN_02430 or KPN_00956 or KPN_01445